28132.5 (emmamglass/Bacterial_Pathogens_GENRE_Database): Nicotinate and nicotinamide metabolism
Organism: Prevotella melaninogenica
15 reactions and 19 genes.
The model file names no subsystems; reactions are grouped by the subsystem or pathway that their identifiers have in BiGG, VMH, KEGG or MetaCyc, so a group may be only a fragment of its pathway.
The model names genes by KEGG entries, such as pje:CRM71_04505. These are probably homologs, not this organism's own genes.

1. NAD diphosphatase (rxn38181_c), EC 3.6.1.22, 3.6.1.9
   H2O + NAD -> Nicotinamide ribonucleotide + AMP + 2 H+  (cytosol)
   Genes: pje:CRM71_04505 or pmuc:ING2E5A_2393

2. Nicotinamide ribonucleotide phosphohydrolase (rxn30860_c), EC 3.1.3.5
   H2O + Nicotinamide ribonucleotide <-> N-Ribosylnicotinamide + Phosphate  (cytosol)
   Genes: pmz:HMPREF0659_A6915 or pmz:HMPREF0659_A6072 or ble:BleG1_3371 or pfus:ADJ77_04420 or dun:FDZ78_08885 or sala:ESZ53_08050 or mfn:Ga0123462_0850

3. N-Ribosylnicotinamide:orthophosphate ribosyltransferase (rxn01646_c), EC 2.4.2.1
   Phosphate + N-Ribosylnicotinamide <-> Nicotinamide + H+ + Ribose 1-phosphate  (cytosol)
   Genes: pmz:HMPREF0659_A5845

4. Nicotinamidase (rxn38280_c), EC 3.5.1.19, 3.5.1.4
   H2O + Nicotinamide <-> NH3 + Niacin  (cytosol)
   Genes: pmz:HMPREF0659_A5518

5. Nicotinate D-ribonucleoside:orthophosphate ribosyltransferase (rxn01647_c), EC 2.4.2.1
   Nicotinate D-ribonucleoside + Phosphate <-> Niacin + H+ + Ribose 1-phosphate  (cytosol)
   Genes: pmz:HMPREF0659_A5845

6. Nicotinate Phosphoribosyltransferase (rxn31946_c), EC 2.4.2.11
   PPi + Nicotinate ribonucleotide <-> PRPP + Niacin  (cytosol)
   Genes: pmz:HMPREF0659_A5768

7. Nicotinamide-D-ribonucleotide amidohydrolase (rxn01669_c), EC 3.5.1.42
   H2O + Nicotinamide ribonucleotide <-> NH3 + Nicotinate ribonucleotide  (cytosol)
   Genes: pje:CRM71_10605

8. Deamino-NAD+ nucleotidohydrolase (rxn02154_c), EC 3.6.1.22, 3.6.1.9
   Deamido-NAD + H2O <-> Nicotinate ribonucleotide + AMP + 2 H+  (cytosol)
   Genes: pje:CRM71_04505 or pmuc:ING2E5A_2393

9. Nicotinate D-ribonucleotide phosphohydrolase (rxn02400_c), EC 3.1.3.5
   H2O + Nicotinate ribonucleotide -> Nicotinate D-ribonucleoside + Phosphate  (cytosol)
   Genes: pmz:HMPREF0659_A6915 or pmz:HMPREF0659_A6072 or ble:BleG1_3371 or pfus:ADJ77_04420 or dun:FDZ78_08885 or sala:ESZ53_08050 or mfn:Ga0123462_0850

10. Atp:Nicotinamide-Nucleotide Adenylyltransferase, Nucleus (rxn35310_c), EC 2.7.7.1, 2.7.7.18
   ATP + Nicotinate ribonucleotide -> PPi + Deamido-NAD  (cytosol)
   Genes: vbc:C5Q97_19795 or pmz:HMPREF0659_A5245

11. Nad(+) Synthase (Glutamine-Hydrolysing) (rxn33083_c), EC 6.3.5.1
   H2O + ATP + L-Glutamine + Deamido-NAD -> NAD + PPi + AMP + L-Glutamate + 2 H+  (cytosol)
   Genes: pmz:HMPREF0659_A6821

12. Atp:Nicotinamide-Nucleotide Adenylyltransferase, Nucleus (rxn35311_c), EC 2.7.7.1, 2.7.7.18
   ATP + Nicotinamide ribonucleotide <-> NAD + PPi  (cytosol)
   Genes: vbc:C5Q97_19795 or pmz:HMPREF0659_A5245

13. L-Aspartate Oxidase (rxn20003_c), EC 1.4.3.16
   O2 + L-Aspartate -> H2O2 + Iminoaspartate  (cytosol)
   Genes: pmz:HMPREF0659_A6950

14. Quinolinate Synthase (rxn20661_c), EC 2.5.1.72
   Iminoaspartate + Glycerone-phosphate -> Quinolinate + 2 H2O + Phosphate + H+  (cytosol)
   Genes: pmz:HMPREF0659_A6949

15. Rxnbwi-19.X (rxn38696_c), EC 2.7.1.23
   ATP + NAD <-> NADP + ADP + H+  (cytosol)
   Genes: pmz:HMPREF0659_A5148

Genes: pje:CRM71_04505, pmuc:ING2E5A_2393, pmz:HMPREF0659_A6915, pmz:HMPREF0659_A6072, ble:BleG1_3371, pfus:ADJ77_04420, dun:FDZ78_08885, sala:ESZ53_08050, mfn:Ga0123462_0850, pmz:HMPREF0659_A6949, pje:CRM71_10605, pmz:HMPREF0659_A6950, pmz:HMPREF0659_A6821, vbc:C5Q97_19795, pmz:HMPREF0659_A5245, pmz:HMPREF0659_A5845, pmz:HMPREF0659_A5518, pmz:HMPREF0659_A5768, pmz:HMPREF0659_A5148